blankName (saracardoso/Metabolic_Models): Carnitine shuttle (mitochondrial)
Organism: Homo sapiens
112 reactions and 8 genes.

- CoA + O-butanoylcarnitine => butyryl-CoA + L-carnitine in the mitochondria. MAR00161 (EC 2.3.1.7), encoded by CRAT or CPT2. PMID 12133002, 4475632, 5810070. Closed in the default model.
- L-carnitine [mitochondria] + L-octanoylcarnitine [cytosol] => L-carnitine [cytosol] + L-octanoylcarnitine [mitochondria]. MAR00162, encoded by SLC25A20. PMID 14598172, 18406340, 6361812, 8132483, 1735445, 1988962, 2351134, 2355017, 7892212. Closed in the default model.
- L-carnitine [cytosol] + O-butanoylcarnitine [mitochondria] => L-carnitine [mitochondria] + O-butanoylcarnitine [cytosol]. MAR00160, encoded by SLC25A20. PMID 14598172, 18406340, 6361812, 8132483, 1735445, 1988962, 2351134, 2355017, 7892212. Closed in the default model.
- L-carnitine [mitochondria] + O-acetylcarnitine [cytosol] => L-carnitine [cytosol] + O-acetylcarnitine [mitochondria]. MAR02592, encoded by SLC25A20 or SLC25A29. PMID 14598172, 18406340, 6361812, 8132483, 1735445, 1988962, 2351134, 2355017, 7892212. MetaNetX MNXR96898. Closed in the default model.
- L-carnitine [cytosol] + O-propanoylcarnitine [mitochondria] => L-carnitine [mitochondria] + O-propanoylcarnitine [cytosol]. MAR02596, encoded by SLC25A20 or SLC25A29. PMID 14598172, 18406340, 6361812, 8132483, 1735445, 1988962, 2351134, 2355017, 7892212. Closed in the default model.
- CoA + O-acetylcarnitine <=> acetyl-CoA + L-carnitine in the mitochondria. MAR02593 (EC 2.3.1.7), encoded by CRAT or CPT2. PMID 14598172, 2351134, 6361812, 8132483. KEGG R02396; MetaNetX MNXR96926.
- CoA + O-propanoylcarnitine <=> L-carnitine + propanoyl-CoA in the mitochondria. MAR02598 (EC 2.3.1.7), encoded by CRAT or CPT2. PMID 12133002, 4475632, 5810070. MetaNetX MNXR96409.
- L-carnitine [mitochondria] + malonyl-carnitin [cytosol] => L-carnitine [cytosol] + malonyl-carnitin [mitochondria]. MAR02600, encoded by SLC22A9 or SLC22A1 or SLC25A20 or SLC25A29 or SLC22A4. PMID 14598172, 18406340, 6361812, 8132483, 1735445, 1988962, 2351134, 2355017, 7892212. Closed in the default model.
- dodecanoylcarnitine [mitochondria] + L-carnitine [cytosol] => dodecanoylcarnitine [cytosol] + L-carnitine [mitochondria]. MAR02603, encoded by SLC22A9 or SLC22A1 or SLC25A20 or SLC25A29 or SLC22A4. Closed in the default model.
- (9E)-tetradecenoyl-CoA + L-carnitine => CoA + tetradecenoylcarnitine(5) in the mitochondria. MAR02613 (EC 2.3.1.7), encoded by CRAT or CPT2. Closed in the default model.
- L-carnitine [cytosol] + tetradecenoylcarnitine(5) [mitochondria] => L-carnitine [mitochondria] + tetradecenoylcarnitine(5) [cytosol]. MAR02612, encoded by SLC22A9 or SLC22A1 or SLC25A20 or SLC25A29 or SLC22A4. Closed in the default model.
- (7Z)-tetradecenoyl-CoA + L-carnitine => CoA + tetradecenoylcarnitine(7) in the mitochondria. MAR02618 (EC 2.3.1.7), encoded by CRAT or CPT2. Closed in the default model.
- L-carnitine [cytosol] + tetradecenoylcarnitine(7) [mitochondria] => L-carnitine [mitochondria] + tetradecenoylcarnitine(7) [cytosol]. MAR02616, encoded by SLC22A9 or SLC22A1 or SLC25A20 or SLC25A29 or SLC22A4. Closed in the default model.
- 5-tetradecenoyl-CoA + L-carnitine => CoA + tetradecenoylcarnitine(9) in the mitochondria. MAR02622 (EC 2.3.1.7), encoded by CRAT or CPT2. Closed in the default model.
- L-carnitine [cytosol] + tetradecenoylcarnitine(9) [mitochondria] => L-carnitine [mitochondria] + tetradecenoylcarnitine(9) [cytosol]. MAR02621, encoded by SLC22A9 or SLC22A1 or SLC25A20 or SLC25A29 or SLC22A4. Closed in the default model.
- L-carnitine [cytosol] + pentadecanoylcarnitine [mitochondria] <=> L-carnitine [mitochondria] + pentadecanoylcarnitine [cytosol]. MAR02624, encoded by SLC22A9 or SLC22A1 or SLC25A20 or SLC25A29 or SLC22A4.
- CoA + pentadecanoylcarnitine <=> L-carnitine + pentadecanoyl-CoA in the mitochondria. MAR02625 (EC 2.3.1.7), encoded by CRAT or CPT2.
- hexadecenoylcarnitine(9) [mitochondria] + L-carnitine [cytosol] <=> hexadecenoylcarnitine(9) [cytosol] + L-carnitine [mitochondria]. MAR02634, encoded by SLC22A9 or SLC22A1 or SLC25A20 or SLC25A29 or SLC22A4.
- 7-hexadecenoyl-CoA + L-carnitine => CoA + hexadecenoylcarnitine(9) in the mitochondria. MAR02635 (EC 2.3.1.7), encoded by CRAT or CPT2. Closed in the default model.
- heptadecanoylcarnitine [mitochondria] + L-carnitine [cytosol] <=> heptadecanoylcarnitine [cytosol] + L-carnitine [mitochondria]. MAR02644, encoded by SLC22A9 or SLC22A1 or SLC25A20 or SLC25A29 or SLC22A4.
- CoA + heptadecanoylcarnitine <=> heptadecanoyl-CoA + L-carnitine in the mitochondria. MAR02646 (EC 2.3.1.7), encoded by CRAT or CPT2.
- (10Z)-heptadecenoyl-CoA + L-carnitine => CoA + heptadecenoylcarnitine(7) in the mitochondria. MAR02650 (EC 2.3.1.7), encoded by CRAT or CPT2. Closed in the default model.
- heptadecenoylcarnitine(7) [mitochondria] + L-carnitine [cytosol] => heptadecenoylcarnitine(7) [cytosol] + L-carnitine [mitochondria]. MAR02649, encoded by SLC22A9 or SLC22A1 or SLC25A20 or SLC25A29 or SLC22A4. Closed in the default model.
- 9-heptadecenoyl-CoA + L-carnitine => CoA + heptadecenoylcarnitine(8) in the mitochondria. MAR02653 (EC 2.3.1.7), encoded by CRAT or CPT2. Closed in the default model.
- heptadecenoylcarnitine(8) [mitochondria] + L-carnitine [cytosol] => heptadecenoylcarnitine(8) [cytosol] + L-carnitine [mitochondria]. MAR02652, encoded by SLC22A9 or SLC22A1 or SLC25A20 or SLC25A29 or SLC22A4. Closed in the default model.
- L-carnitine [cytosol] + octadecenoylcarnitine(5) [mitochondria] <=> L-carnitine [mitochondria] + octadecenoylcarnitine(5) [cytosol]. MAR02658, encoded by SLC22A9 or SLC22A1 or SLC25A20 or SLC25A29 or SLC22A4.
- (13Z)-octadecenoyl-CoA + L-carnitine => CoA + octadecenoylcarnitine(5) in the mitochondria. MAR02659 (EC 2.3.1.7), encoded by CRAT or CPT2. Closed in the default model.
- (9E)-octadecenoylcarnitine [cytosol] + L-carnitine [mitochondria] <=> (9E)-octadecenoylcarnitine [mitochondria] + L-carnitine [cytosol]. MAR02667, encoded by SLC22A9 or SLC22A1 or SLC25A20 or SLC25A29 or SLC22A4.
- L-carnitine [cytosol] + tridecanoylcarnitine [mitochondria] => L-carnitine [mitochondria] + tridecanoylcarnitine [cytosol]. MAR02606, encoded by SLC22A9 or SLC22A1 or SLC25A20 or SLC25A29 or SLC22A4. Closed in the default model.
- (9E)-octadecenoyl-CoA + L-carnitine => (9E)-octadecenoylcarnitine + CoA in the mitochondria. MAR02668 (EC 2.3.1.7), encoded by CRAT or CPT2. Closed in the default model.
- (7Z)-octadecenoyl-CoA + L-carnitine => CoA + octadecenoylcarnitine(11) in the mitochondria. MAR02671 (EC 2.3.1.7), encoded by CRAT or CPT2. Closed in the default model.
- L-carnitine [cytosol] + octadecenoylcarnitine(11) [mitochondria] => L-carnitine [mitochondria] + octadecenoylcarnitine(11) [cytosol]. MAR02670, encoded by SLC22A9 or SLC22A1 or SLC25A20 or SLC25A29 or SLC22A4. Closed in the default model.
- (6Z,9Z)-octadecadienoylcarnitine [cytosol] + L-carnitine [mitochondria] <=> (6Z,9Z)-octadecadienoylcarnitine [mitochondria] + L-carnitine [cytosol]. MAR02673, encoded by SLC22A9 or SLC22A1 or SLC25A20 or SLC25A29 or SLC22A4.
- (6Z,9Z)-octadecadienoyl-CoA + L-carnitine <=> (6Z,9Z)-octadecadienoylcarnitine + CoA in the mitochondria. MAR02674 (EC 2.3.1.7), encoded by CRAT or CPT2.
- L-carnitine [cytosol] + tetradecanoylcarnitine [mitochondria] => L-carnitine [mitochondria] + tetradecanoylcarnitine [cytosol]. MAR02609, encoded by SLC22A9 or SLC22A1 or SLC25A20 or SLC25A29 or SLC22A4. Closed in the default model.
- eicosenoylcarnitine(7) [mitochondria] + L-carnitine [cytosol] <=> eicosenoylcarnitine(7) [cytosol] + L-carnitine [mitochondria]. MAR02682, encoded by SLC22A9 or SLC22A1 or SLC25A20 or SLC25A29 or SLC22A4.
- (13Z)-eicosenoyl-CoA + L-carnitine <=> CoA + eicosenoylcarnitine(7) in the mitochondria. MAR02683 (EC 2.3.1.7), encoded by CRAT or CPT2.
- (11Z)-eicosenoyl-CoA + L-carnitine => CoA + eicosenoylcarnitine(9) in the mitochondria. MAR02686 (EC 2.3.1.7), encoded by CRAT or CPT2. Closed in the default model.
- eicosenoylcarnitine(9) [mitochondria] + L-carnitine [cytosol] => eicosenoylcarnitine(9) [cytosol] + L-carnitine [mitochondria]. MAR02685, encoded by SLC22A9 or SLC22A1 or SLC25A20 or SLC25A29 or SLC22A4. Closed in the default model.
- 9-eicosenoyl-CoA + L-carnitine => CoA + eicosenoylcarnitine(11) in the mitochondria. MAR02689 (EC 2.3.1.7), encoded by CRAT or CPT2. Closed in the default model.
- eicosenoylcarnitine(11) [mitochondria] + L-carnitine [cytosol] => eicosenoylcarnitine(11) [cytosol] + L-carnitine [mitochondria]. MAR02688, encoded by SLC22A9 or SLC22A1 or SLC25A20 or SLC25A29 or SLC22A4. Closed in the default model.
- (8Z,11Z)-eicosadienoylcarnitine [cytosol] + L-carnitine [mitochondria] => (8Z,11Z)-eicosadienoylcarnitine [mitochondria] + L-carnitine [cytosol]. MAR02691, encoded by SLC22A9 or SLC22A1 or SLC25A20 or SLC25A29 or SLC22A4. Closed in the default model.
- L-carnitine [cytosol] + L-palmitoylcarnitine [mitochondria] => L-carnitine [mitochondria] + L-palmitoylcarnitine [cytosol]. MAR02629, encoded by SLC22A9 or SLC22A1 or SLC25A20 or SLC25A29 or SLC22A4. PMID 14598172, 18406340, 6361812, 8132483, 1735445, 1988962, 2351134, 2355017, 7892212, 9399886. Closed in the default model.
- (8Z,11Z)-eicosadienoyl-CoA + L-carnitine => (8Z,11Z)-eicosadienoylcarnitine + CoA in the mitochondria. MAR02692 (EC 2.3.1.7), encoded by CRAT or CPT2. Closed in the default model.
- (5Z,8Z,11Z)-eicosatrienoylcarnitine [cytosol] + L-carnitine [mitochondria] => (5Z,8Z,11Z)-eicosatrienoylcarnitine [mitochondria] + L-carnitine [cytosol]. MAR02695, encoded by SLC22A9 or SLC22A1 or SLC25A20 or SLC25A29 or SLC22A4. Closed in the default model.
- L-carnitine [cytosol] + palmitoleoyl-carnitine [mitochondria] => L-carnitine [mitochondria] + palmitoleoyl-carnitine [cytosol]. MAR02638, encoded by SLC22A9 or SLC22A1 or SLC25A20 or SLC25A29 or SLC22A4. PMID 14598172, 18406340, 6361812, 8132483, 1735445, 1988962, 2351134, 2355017, 7892212. Closed in the default model.
- (5Z,8Z,11Z)-eicosatrienoyl-CoA + L-carnitine => (5Z,8Z,11Z)-eicosatrienoylcarnitine + CoA in the mitochondria. MAR02697 (EC 2.3.1.7), encoded by CRAT or CPT2. Closed in the default model.
- heneicosanoylcarnitine [mitochondria] + L-carnitine [cytosol] <=> heneicosanoylcarnitine [cytosol] + L-carnitine [mitochondria]. MAR02700, encoded by SLC22A9 or SLC22A1 or SLC25A20 or SLC25A29 or SLC22A4.
- CoA + heneicosanoylcarnitine <=> heneicosanoyl-CoA + L-carnitine in the mitochondria. MAR02701 (EC 2.3.1.7), encoded by CRAT or CPT2.
- docosanoylcarnitine [mitochondria] + L-carnitine [cytosol] <=> docosanoylcarnitine [cytosol] + L-carnitine [mitochondria]. MAR02703, encoded by SLC22A9 or SLC22A1 or SLC25A20 or SLC25A29 or SLC22A4.
- CoA + docosanoylcarnitine <=> docosanoyl-CoA + L-carnitine in the mitochondria. MAR02704 (EC 2.3.1.7), encoded by CRAT or CPT2.
- docosenoylcarnitine [mitochondria] + L-carnitine [cytosol] <=> docosenoylcarnitine [cytosol] + L-carnitine [mitochondria]. MAR02706, encoded by SLC22A9 or SLC22A1 or SLC25A20 or SLC25A29 or SLC22A4.
- (13Z)-docosenoyl-CoA + L-carnitine <=> CoA + docosenoylcarnitine in the mitochondria. MAR02707 (EC 2.3.1.7), encoded by CRAT or CPT2.
- (11Z)-docosenoyl-CoA + L-carnitine => CoA + docosenoylcarnitine(11) in the mitochondria. MAR02710 (EC 2.3.1.7), encoded by CRAT or CPT2. Closed in the default model.
- docosenoylcarnitine(11) [mitochondria] + L-carnitine [cytosol] => docosenoylcarnitine(11) [cytosol] + L-carnitine [mitochondria]. MAR02709, encoded by SLC22A9 or SLC22A1 or SLC25A20 or SLC25A29 or SLC22A4. Closed in the default model.
- (6Z,9Z,12Z,15Z)-octadecatetraenoylcarnitine [cytosol] + L-carnitine [mitochondria] <=> (6Z,9Z,12Z,15Z)-octadecatetraenoylcarnitine [mitochondria] + L-carnitine [cytosol]. MAR02715, encoded by SLC22A9 or SLC22A1 or SLC25A20 or SLC25A29 or SLC22A4.
- (6Z,9Z,12Z,15Z)-octadecatetraenoyl-CoA + L-carnitine <=> (6Z,9Z,12Z,15Z)-octadecatetraenoylcarnitine + CoA in the mitochondria. MAR02716 (EC 2.3.1.7), encoded by CRAT or CPT2.
- L-carnitine [cytosol] + stearoylcarnitine [mitochondria] => L-carnitine [mitochondria] + stearoylcarnitine [cytosol]. MAR02655, encoded by SLC22A9 or SLC22A1 or SLC25A20 or SLC25A29 or SLC22A4. Closed in the default model.
- (8Z,11Z,14Z,17Z)-eicosatetraenoylcarnitine [cytosol] + L-carnitine [mitochondria] => (8Z,11Z,14Z,17Z)-eicosatetraenoylcarnitine [mitochondria] + L-carnitine [cytosol]. MAR02718, encoded by SLC22A9 or SLC22A1 or SLC25A20 or SLC25A29 or SLC22A4. Closed in the default model.
- L-carnitine [cytosol] + octadecenoylcarnitine(7) [mitochondria] => L-carnitine [mitochondria] + octadecenoylcarnitine(7) [cytosol]. MAR02661, encoded by SLC22A9 or SLC22A1 or SLC25A20 or SLC25A29 or SLC22A4. Closed in the default model.
- (8Z,11Z,14Z,17Z)-eicosatetraenoyl-CoA + L-carnitine => (8Z,11Z,14Z,17Z)-eicosatetraenoylcarnitine + CoA in the mitochondria. MAR02719 (EC 2.3.1.7), encoded by CRAT or CPT2. Closed in the default model.
- (5Z,8Z,11Z,14Z,17Z)-eicosapentaenoylcarnitine [cytosol] + L-carnitine [mitochondria] => (5Z,8Z,11Z,14Z,17Z)-eicosapentaenoylcarnitine [mitochondria] + L-carnitine [cytosol]. MAR02722, encoded by SLC22A9 or SLC22A1 or SLC25A20 or SLC25A29 or SLC22A4. Closed in the default model.
- L-carnitine [cytosol] + L-oleoylcarnitine [mitochondria] => L-carnitine [mitochondria] + L-oleoylcarnitine [cytosol]. MAR02664, encoded by SLC22A9 or SLC22A1 or SLC25A20 or SLC25A29 or SLC22A4. PMID 14598172, 18406340, 6361812, 8132483, 1735445, 1988962, 2351134, 2355017, 7892212. Closed in the default model.
- (5Z,8Z,11Z,14Z,17Z)-eicosapentaenoyl-CoA + L-carnitine => (5Z,8Z,11Z,14Z,17Z)-eicosapentaenoylcarnitine + CoA in the mitochondria. MAR02724 (EC 2.3.1.7), encoded by CRAT or CPT2. Closed in the default model.
- (7Z,10Z,13Z,16Z,19Z)-docosapentaenoylcarnitine [cytosol] + L-carnitine [mitochondria] => (7Z,10Z,13Z,16Z,19Z)-docosapentaenoylcarnitine [mitochondria] + L-carnitine [cytosol]. MAR02727, encoded by SLC22A9 or SLC22A1 or SLC25A20 or SLC25A29 or SLC22A4. Closed in the default model.
- L-carnitine [cytosol] + nonadecanoylcarnitine [mitochondria] => L-carnitine [mitochondria] + nonadecanoylcarnitine [cytosol]. MAR02676, encoded by SLC22A9 or SLC22A1 or SLC25A20 or SLC25A29 or SLC22A4. Closed in the default model.
- (7Z,10Z,13Z,16Z,19Z)-docosapentaenoyl-CoA + L-carnitine => (7Z,10Z,13Z,16Z,19Z)-docosapentaenoylcarnitine + CoA in the mitochondria. MAR02729 (EC 2.3.1.7), encoded by CRAT or CPT2. Closed in the default model.
- docosahexaenoylcarnitine [mitochondria] + L-carnitine [cytosol] <=> docosahexaenoylcarnitine [cytosol] + L-carnitine [mitochondria]. MAR02731, encoded by SLC22A9 or SLC22A1 or SLC25A20 or SLC25A29 or SLC22A4.
- (4Z,7Z,10Z,13Z,16Z,19Z)-docosahexaenoyl-CoA + L-carnitine <=> CoA + docosahexaenoylcarnitine in the mitochondria. MAR02732 (EC 2.3.1.7), encoded by CRAT or CPT2.
- (11Z,14Z,17Z)-eicosatrienoylcarnitine [cytosol] + L-carnitine [mitochondria] => (11Z,14Z,17Z)-eicosatrienoylcarnitine [mitochondria] + L-carnitine [cytosol]. MAR02734, encoded by SLC22A9 or SLC22A1 or SLC25A20 or SLC25A29 or SLC22A4. Closed in the default model.
- eicosanoylcarnitine [mitochondria] + L-carnitine [cytosol] => eicosanoylcarnitine [cytosol] + L-carnitine [mitochondria]. MAR02679, encoded by SLC22A9 or SLC22A1 or SLC25A20 or SLC25A29 or SLC22A4. Closed in the default model.
- (11Z,14Z,17Z)-eicosatrienoyl-CoA + L-carnitine => (11Z,14Z,17Z)-eicosatrienoylcarnitine + CoA in the mitochondria. MAR02735 (EC 2.3.1.7), encoded by CRAT or CPT2. Closed in the default model.
- 13,16,19-docosatrienoylcarnitine [cytosol] + L-carnitine [mitochondria] => 13,16,19-docosatrienoylcarnitine [mitochondria] + L-carnitine [cytosol]. MAR02737, encoded by SLC22A9 or SLC22A1 or SLC25A20 or SLC25A29 or SLC22A4. Closed in the default model.
- L-carnitine [cytosol] + octadecatrienoylcarnitine [mitochondria] => L-carnitine [mitochondria] + octadecatrienoylcarnitine [cytosol]. MAR02712, encoded by SLC22A9 or SLC22A1 or SLC25A20 or SLC25A29 or SLC22A4. Closed in the default model.
- 13,16,19-docosatrienoyl-CoA + L-carnitine => 13,16,19-docosatrienoylcarnitine + CoA in the mitochondria. MAR02738 (EC 2.3.1.7), encoded by CRAT or CPT2. Closed in the default model.
- 10,13,16,19-docosatetraenoylcarnitine [cytosol] + L-carnitine [mitochondria] => 10,13,16,19-docosatetraenoylcarnitine [mitochondria] + L-carnitine [cytosol]. MAR02740, encoded by SLC22A9 or SLC22A1 or SLC25A20 or SLC25A29 or SLC22A4. Closed in the default model.
- L-carnitine [cytosol] + linoleic-carnitine [mitochondria] <=> L-carnitine [mitochondria] + linoleic-carnitine [cytosol]. MAR02744, encoded by SLC22A9 or SLC22A1 or SLC25A20 or SLC25A29 or SLC22A4.
- 10,13,16,19-docosatetraenoyl-CoA + L-carnitine => 10,13,16,19-docosatetraenoylcarnitine + CoA in the mitochondria. MAR02741 (EC 2.3.1.7), encoded by CRAT or CPT2. Closed in the default model.
- gamma-linolenoylcarnitine [mitochondria] + L-carnitine [cytosol] <=> gamma-linolenoylcarnitine [cytosol] + L-carnitine [mitochondria]. MAR02748, encoded by SLC22A9 or SLC22A1 or SLC25A20 or SLC25A29 or SLC22A4.
- CoA + gamma-linolenoylcarnitine <=> gamma-linolenoyl-CoA + L-carnitine in the mitochondria. MAR02750 (EC 2.3.1.7), encoded by CRAT or CPT2.
- (7Z,10Z,13Z,16Z)-docosatetraenoyl-CoA + L-carnitine => CoA + ocosatetraenoylcarnitine in the mitochondria. MAR02761 (EC 2.3.1.7), encoded by CRAT or CPT2. Closed in the default model.
- L-carnitine [cytosol] + ocosatetraenoylcarnitine [mitochondria] => L-carnitine [mitochondria] + ocosatetraenoylcarnitine [cytosol]. MAR02760, encoded by SLC22A9 or SLC22A1 or SLC25A20 or SLC25A29 or SLC22A4. Closed in the default model.
- (4Z,7Z,10Z,13Z,16Z)-docosapentaenoylcarnitine [cytosol] + L-carnitine [mitochondria] <=> (4Z,7Z,10Z,13Z,16Z)-docosapentaenoylcarnitine [mitochondria] + L-carnitine [cytosol]. MAR02764, encoded by SLC22A9 or SLC22A1 or SLC25A20 or SLC25A29 or SLC22A4.
- (4Z,7Z,10Z,13Z,16Z)-docosapentaenoyl-CoA + L-carnitine <=> (4Z,7Z,10Z,13Z,16Z)-docosapentaenoylcarnitine + CoA in the mitochondria. MAR02766 (EC 2.3.1.7), encoded by CRAT or CPT2.
- eicosatrienoylcarnitine [mitochondria] + L-carnitine [cytosol] => eicosatrienoylcarnitine [cytosol] + L-carnitine [mitochondria]. MAR02753, encoded by SLC22A9 or SLC22A1 or SLC25A20 or SLC25A29 or SLC22A4. Closed in the default model.
- (11Z,14Z)-eicosadienoyl-CoA + L-carnitine => CoA + eicosadienoylcarnitine in the mitochondria. MAR02770 (EC 2.3.1.7), encoded by CRAT or CPT2. Closed in the default model.
- eicosadienoylcarnitine [mitochondria] + L-carnitine [cytosol] => eicosadienoylcarnitine [cytosol] + L-carnitine [mitochondria]. MAR02769, encoded by SLC22A9 or SLC22A1 or SLC25A20 or SLC25A29 or SLC22A4. Closed in the default model.
- (13Z,16Z)-docosadienoylcarnitine [cytosol] + L-carnitine [mitochondria] => (13Z,16Z)-docosadienoylcarnitine [mitochondria] + L-carnitine [cytosol]. MAR02772, encoded by SLC22A9 or SLC22A1 or SLC25A20 or SLC25A29 or SLC22A4. Closed in the default model.
- arachidonyl-carnitine [mitochondria] + L-carnitine [cytosol] => arachidonyl-carnitine [cytosol] + L-carnitine [mitochondria]. MAR02757, encoded by SLC22A9 or SLC22A1 or SLC25A20 or SLC25A29 or SLC22A4. Closed in the default model.
- (13Z,16Z)-docosadienoyl-CoA + L-carnitine => (13Z,16Z)-docosadienoylcarnitine + CoA + H+ in the mitochondria. MAR02773 (EC 2.3.1.7), encoded by CRAT or CPT2. Closed in the default model.
- 10,13,16-docosatrienoylcarnitine [cytosol] + L-carnitine [mitochondria] => 10,13,16-docosatrienoylcarnitine [mitochondria] + L-carnitine [cytosol]. MAR02775, encoded by SLC22A9 or SLC22A1 or SLC25A20 or SLC25A29 or SLC22A4. Closed in the default model.
- 4,8-dimethylnonanoylcarnitine [cytosol] + L-carnitine [mitochondria] <=> 4,8-dimethylnonanoylcarnitine [mitochondria] + L-carnitine [cytosol]. MAR03520, no gene assigned. MetaNetX MNXR97625.
- 4(R),8-dimethyl-nonanoyl-CoA + L-carnitine <=> 4,8-dimethylnonanoylcarnitine + CoA in the mitochondria. MAR03519, no gene assigned. MetaNetX MNXR96377.
- 10,13,16-docosatrienoyl-CoA + L-carnitine => 10,13,16-docosatrienoylcarnitine + CoA in the mitochondria. MAR02776 (EC 2.3.1.7), encoded by CRAT or CPT2. Closed in the default model.
- 2(S),6-dimethyl-heptanoyl-CoA + L-carnitine <=> 2,6-dimethylheptanoyl-carnitine + CoA in the mitochondria. MAR08417, no gene assigned. MetaNetX MNXR97521.
- 2,6-dimethylheptanoyl-carnitine [cytosol] + L-carnitine [mitochondria] => 2,6-dimethylheptanoyl-carnitine [mitochondria] + L-carnitine [cytosol]. MAR08418, no gene assigned. MetaNetX MNXR96377. Closed in the default model.
- CoA + malonyl-carnitin => L-carnitine + malonyl-CoA in the mitochondria. MAR02601 (EC 2.3.1.7), encoded by CRAT or CPT2. PMID 1735445, 1988962, 2355017, 6361812, 7892212. KEGG R01923; MetaNetX MNXR105343, MNXR107232. Closed in the default model.
- CoA + L-octanoylcarnitine => L-carnitine + octanoyl-CoA in the mitochondria. MAR00163 (EC 2.3.1.137), encoded by CROT. PMID 1735445, 1988962, 2355017, 6361812, 7892212. KEGG R03779; MetaNetX MNXR108416, MNXR96425. Closed in the default model.
- CoA + dodecanoylcarnitine => lauroyl-CoA + L-carnitine in the mitochondria. MAR02604 (EC 2.3.1.7), encoded by CRAT or CPT2. Closed in the default model.
- CoA + tridecanoylcarnitine => L-carnitine + tridecanoyl-CoA in the mitochondria. MAR02607 (EC 2.3.1.7), encoded by CRAT or CPT2. Closed in the default model.
- CoA + tetradecanoylcarnitine => L-carnitine + myristoyl-CoA in the mitochondria. MAR02610 (EC 2.3.1.7), encoded by CRAT or CPT2. Closed in the default model.
- CoA + L-palmitoylcarnitine => L-carnitine + palmitoyl-CoA in the mitochondria. MAR02630 (EC 2.3.1.7), encoded by CRAT or CPT2. PMID 1735445, 1988962, 2355017, 6361812, 7892212, 7711730. KEGG R01923; MetaNetX MNXR107232, MNXR96384. Closed in the default model.
- CoA + palmitoleoyl-carnitine => L-carnitine + palmitoleoyl-CoA in the mitochondria. MAR02640 (EC 2.3.1.7), encoded by CRAT or CPT2. PMID 1735445, 1988962, 2355017, 6361812, 7892212. KEGG R01923; MetaNetX MNXR107232. Closed in the default model.
- CoA + stearoylcarnitine => L-carnitine + stearoyl-CoA in the mitochondria. MAR02656 (EC 2.3.1.7), encoded by CRAT or CPT2. Closed in the default model.
- CoA + octadecenoylcarnitine(7) => cis-vaccenoyl-CoA + L-carnitine in the mitochondria. MAR02662 (EC 2.3.1.7), encoded by CRAT or CPT2. Closed in the default model.
- CoA + L-oleoylcarnitine => L-carnitine + oleoyl-CoA in the mitochondria. MAR02665 (EC 2.3.1.7), encoded by CRAT or CPT2. PMID 1735445, 1988962, 2355017, 6361812, 7892212. Closed in the default model.
- CoA + nonadecanoylcarnitine => L-carnitine + nonadecanoyl-CoA in the mitochondria. MAR02677 (EC 2.3.1.7), encoded by CRAT or CPT2. Closed in the default model.
- CoA + eicosanoylcarnitine => eicosanoyl-CoA + L-carnitine in the mitochondria. MAR02680 (EC 2.3.1.7), encoded by CRAT or CPT2. Closed in the default model.
- CoA + octadecatrienoylcarnitine => L-carnitine + linolenoyl-CoA in the mitochondria. MAR02713 (EC 2.3.1.7), encoded by CRAT or CPT2. Closed in the default model.
- CoA + linoleic-carnitine => L-carnitine + linoleoyl-CoA in the mitochondria. MAR02745 (EC 2.3.1.7), encoded by CRAT or CPT2.
- CoA + eicosatrienoylcarnitine => dihomo-gamma-linolenoyl-CoA + L-carnitine in the mitochondria. MAR02754 (EC 2.3.1.7), encoded by CRAT or CPT2. Closed in the default model.
- arachidonyl-carnitine + CoA => arachidonyl-CoA + L-carnitine in the mitochondria. MAR02758 (EC 2.3.1.7), encoded by CRAT or CPT2. KEGG R01923. Closed in the default model.